Aliivibrio_sp_A37_bc81_testmultiplegenomes (TheMEMOLab/SalmonMicrobialGenomeAtlas_SMGA): Pentose phosphate pathway
Organism: an organism or community that the file does not name
21 reactions and 19 genes.

reaction | equation | compartment | EC | gene rule | PMID
Deoxyribokinase | ATP + 2-deoxy-D-ribose => 2-deoxy-D-ribose 5-phosphate(2-) + ADP + H+ | cytosol | 2.7.1.15 | Aliivibrio_sp._A37_bc81__testmultiplegenomes.RAST.CDS.908 | -
2-Deoxy-D-ribose-5-phosphate acetaldehyde-lyase | 2-deoxy-D-ribose 5-phosphate(2-) <=> Acetaldehyde + Glyceraldehyde 3-phosphate | cytosol | - | Aliivibrio_sp._A37_bc81__testmultiplegenomes.RAST.CDS.2572 | -
2-dehydro-3-deoxy-D-gluconate-6-phosphate | 2-Dehydro-3-deoxy-D-gluconate 6-phosphate <=> Glyceraldehyde 3-phosphate + Pyruvate | cytosol | - | Aliivibrio_sp._A37_bc81__testmultiplegenomes.RAST.CDS.656 or Aliivibrio_sp._A37_bc81__testmultiplegenomes.RAST.CDS.2141 | -
Transaldolase | Glyceraldehyde 3-phosphate + Sedoheptulose 7-phosphate <=> D-Erythrose 4-phosphate + D-Fructose 6-phosphate | cytosol | 2.2.1.2 | Aliivibrio_sp._A37_bc81__testmultiplegenomes.RAST.CDS.3190 | -
Sedoheptulose 1,7-bisphosphate D-glyceraldehyde-3-phosphate-lyase | Sedoheptulose 1,7-bisphosphate <=> Dihydroxyacetone phosphate + D-Erythrose 4-phosphate | cytosol | 4.1.2, 4.1.2.13 | Aliivibrio_sp._A37_bc81__testmultiplegenomes.RAST.CDS.2497 | -
Transketolase | D-Erythrose 4-phosphate + D-xylulose 5-phosphate(2-) <=> D-Fructose 6-phosphate + Glyceraldehyde 3-phosphate | cytosol | 2.2.1.1 | Aliivibrio_sp._A37_bc81__testmultiplegenomes.RAST.CDS.3191 or Aliivibrio_sp._A37_bc81__testmultiplegenomes.RAST.CDS.2494 | -
Transketolase | alpha-D-Ribose 5-phosphate + D-xylulose 5-phosphate(2-) <=> Glyceraldehyde 3-phosphate + Sedoheptulose 7-phosphate | cytosol | 2.2.1.1 | Aliivibrio_sp._A37_bc81__testmultiplegenomes.RAST.CDS.3191 or Aliivibrio_sp._A37_bc81__testmultiplegenomes.RAST.CDS.2494 | -
ATPSedoheptulose 7-phosphate 1-phosphotransferase | ATP + Sedoheptulose 7-phosphate => ADP + H+ + Sedoheptulose 1,7-bisphosphate | cytosol | 2.7.1, 2.7.1.11 | Aliivibrio_sp._A37_bc81__testmultiplegenomes.RAST.CDS.1824 | -
2-Deoxy-D-Ribose 1-Phosphate 1, 5-Phosphomutase Ec:5.4.2.7 | 2-Deoxy-D-ribose 1-phosphate <=> 2-deoxy-D-ribose 5-phosphate(2-) | cytosol | - | Aliivibrio_sp._A37_bc81__testmultiplegenomes.RAST.CDS.2574 | -
D-Glucono-1,5-lactone lactonohydrolase | Gluconolactone + H2O <=> D-gluconate + H+ | cytosol | - | Aliivibrio_sp._A37_bc81__testmultiplegenomes.RAST.CDS.3783 | -
gluconokinase | ATP + D-gluconate => 6-Phospho-D-gluconate + ADP + H+ | cytosol | 2.7.1.12 | Aliivibrio_sp._A37_bc81__testmultiplegenomes.RAST.CDS.654 | -
6-phosphogluconate dehydratase | 6-Phospho-D-gluconate => 2-Dehydro-3-deoxy-D-gluconate 6-phosphate + H2O | cytosol | 4.2.1.12 | Aliivibrio_sp._A37_bc81__testmultiplegenomes.RAST.CDS.653 | -
Phosphogluconate Dehydrogenase | 6-Phospho-D-gluconate + NADP+ => CO2 + NADPH + D-ribulose 5-phosphate(2-) | cytosol | 1.1.1.351, 1.1.1.44 | Aliivibrio_sp._A37_bc81__testmultiplegenomes.RAST.CDS.2973 or Aliivibrio_sp._A37_bc81__testmultiplegenomes.RAST.CDS.2973 | -
Ribulose 5-Phosphate 3-Epimerase | D-ribulose 5-phosphate(2-) <=> D-xylulose 5-phosphate(2-) | cytosol | 5.1.3.1 | Aliivibrio_sp._A37_bc81__testmultiplegenomes.RAST.CDS.1770 | -
Ribose-5-Phosphate Isomerase | alpha-D-Ribose 5-phosphate <=> D-ribulose 5-phosphate(2-) | cytosol | 5.3.1.6 | Aliivibrio_sp._A37_bc81__testmultiplegenomes.RAST.CDS.1588 | -
phosphogluconate dehydrogenase, NAD-dependent | 6-Phospho-D-gluconate + NAD+ => CO2 + NADH + D-ribulose 5-phosphate(2-) | cytosol | - | Aliivibrio_sp._A37_bc81__testmultiplegenomes.RAST.CDS.2973 | -
Glucose 6-Phosphate Dehydrogenase | D-Glucose 6-phosphate + NADP+ <=> 6-phospho-D-glucono-1,5-lactone + H+ + NADPH | cytosol | 1.1.1.363, 1.1.1.49 | Aliivibrio_sp._A37_bc81__testmultiplegenomes.RAST.CDS.2971 | -
6-Phosphogluconolactonase | 6-phospho-D-glucono-1,5-lactone + H2O => 6-Phospho-D-gluconate + H+ | cytosol | 3.1.1.31 | Aliivibrio_sp._A37_bc81__testmultiplegenomes.RAST.CDS.2972 | -
Phosphopentomutase | alpha-D-Ribose 1-phosphate <=> alpha-D-Ribose 5-phosphate | cytosol | 5.4.2, 5.4.2.2, 5.4.2.7 | Aliivibrio_sp._A37_bc81__testmultiplegenomes.RAST.CDS.2574 | -
Phosphoribosylpyrophosphate Synthetase | ATP + alpha-D-Ribose 5-phosphate <=> AMP + H+ + 5-Phospho-alpha-D-ribose 1-diphosphate | cytosol | 2.7.6.1 | Aliivibrio_sp._A37_bc81__testmultiplegenomes.RAST.CDS.148 | -
Ribokinase | ATP + D-ribose => ADP + H+ + alpha-D-Ribose 5-phosphate | cytosol | 2.7.1.15 | Aliivibrio_sp._A37_bc81__testmultiplegenomes.RAST.CDS.908 | -